Alanine and aspartate metabolism in Prevotella copri CB7, DSM 18205
Subsystem of AGORA 1.03 Prevotella copri CB7, DSM 18205, a genome-scale metabolic model of Prevotella copri CB7, DSM 18205. It holds 10 reactions and 30 genes.

1. Alanine dehydrogenase (EC 1.4.1.1)
   L-alanine + H2O + NAD+ ⇌ H+ + NADH + Ammonium + pyruvate  (cytosol)
   Genes: 537011.5.peg.1235 or 537011.5.peg.4339

2. Alanine Racemase, EC 5.1.1.1
   L-alanine ⇌ D-alanine  (cytosol)
   Genes: 537011.5.peg.1210 or 537011.5.peg.326 or 537011.5.peg.4055 or 537011.5.peg.4720

3. D-alanine--D-alanine ligase (EC 6.3.2.4)
   2 D-alanine + ATP → ADP + D-Alanyl-D-alanine + H+ + phosphate  (cytosol)
   Genes: 537011.5.peg.2221 and 537011.5.peg.3823

4. Argininosuccinate Lyase, EC 4.3.2.1
   N(omega)-(L-Arginino)succinate ⇌ L-argininium(1+) + Fumarate  (cytosol)
   Genes: 537011.5.peg.1914 or 537011.5.peg.4253 or 537011.5.peg.4479 or 537011.5.peg.698

5. argininosuccinate synthase, reversible
   L-aspartate(1-) + ATP + L-citrulline ⇌ AMP + N(omega)-(L-Arginino)succinate + H+ + Diphosphate  (cytosol)
   Genes: 537011.5.peg.2200 or 537011.5.peg.3800

6. Asparagine Synthase (Glutamine-Hydrolysing), EC 6.3.5.4
   L-aspartate(1-) + ATP + L-glutamine + H2O → AMP + L-asparagine + L-glutamate(1-) + H+ + Diphosphate  (cytosol)
   Genes: 537011.5.peg.4505 or 537011.5.peg.558

7. L-Asparagine Amidohydrolase / Cyanoamino Acid Metabolism / Nitrogen Metabolism Ec:3.5.1.1 Ec:3.5.1.38
   L-asparagine + H2O → L-aspartate(1-) + Ammonium  (cytosol)
   Genes: 537011.5.peg.2360 or 537011.5.peg.3252

8. asparagine synthetase, EC 6.3.1.1, 6.3.5.4
   L-aspartate(1-) + ATP + Ammonium → AMP + L-asparagine + H+ + Diphosphate  (cytosol)
   Genes: 537011.5.peg.3565 or 537011.5.peg.66

9. L-aspartase, EC 4.3.1.1
   L-aspartate(1-) → Fumarate + Ammonium  (cytosol)
   Genes: 537011.5.peg.1313 or 537011.5.peg.2095 or 537011.5.peg.2893 or 537011.5.peg.4808

10. Aspartate Transaminase, EC 2.6.1.1
   2-Oxoglutarate + L-aspartate(1-) ⇌ L-glutamate(1-) + Oxaloacetate  (cytosol)
   Genes: 537011.5.peg.1077 or 537011.5.peg.1295 or 537011.5.peg.3335 or 537011.5.peg.3660 or 537011.5.peg.5177 or 537011.5.peg.521